120959.22 (emmamglass/ProbioticsAndWomensHealth): Purine metabolism
Organism: Mycobacterium kubicae
82 reactions and 151 genes.
The model file names no subsystems; reactions are grouped by the subsystem or pathway that their identifiers have in BiGG, VMH, KEGG or MetaCyc, so a group may be only a fragment of its pathway.
Identifiers like mnv:MNVI_35970 are KEGG genes, often of other species, which seem to stand in for this genome's matching genes.

- ATP → PPi + cAMP + H+ in the cytosol. Adenylate Cyclase, Nucleus (EC 4.6.1.1), encoded by mnv:MNVI_35970 or beba:BWI17_07395 or sok:D0B54_19505 or rhk:Kim5_CH02247 or rut:FIU92_14725 or mfj:MFLOJ_47380 or mkn:MKAN_06710 or sil:SPO3455 or mfj:MFLOJ_50180 or hdh:G5B40_16675 or spkc:KC8_06955 or tom:BWR18_03095 or mets:DK389_24730 or aba:Acid345_2395 or mhib:MHIB_06320 or lep:Lepto7376_3062 or mtun:MTUNDRAET4_3141 or msl:Msil_1887 or mico:GDR74_02445 or mdu:MDUV_01080 or arp:NIES39_E02730 or msb:LJ00_18780 or ter:Tery_3412 or dey:HYN24_15435 or swi:Swit_1235 or mmi:MMAR_4340 or mfj:MFLOJ_05680 or msa:Mycsm_03915 or rhb:NY08_5217 or lej:ETW24_18910 or ssan:NX02_18145 or mnv:MNVI_26680 or mshg:MSG_02284 or mter:4434518_01034 or mvq:MYVA_2517 or emx:FKV68_21460 or bof:FQV39_14950 or rhl:LPU83_pLPU83d0820 or mmic:RN08_1798 or noh:G5V57_28390 or laqu:R2C4_18830 or moc:BB934_40155 or mjl:Mjls_1262 or mkn:MKAN_12635 or mmc:Mmcs_4092 or mvq:MYVA_4390 or lfs:HFV01_24045.
- H2O + cAMP → AMP + H+ in the cytosol. Adenosine 3',5'-Phosphate 5'-Nucleotidohydrolase, Nucleus (EC 3.1.4.17, 3.1.4.53), encoded by rfs:C1I64_15250 or fsy:FsymDg_3445 or nfa:NFA_6820.
- GTP → cGMP + PPi + H+ in the cytosol. Guanylate Cyclase, Nucleus (EC 4.6.1.1, 4.6.1.2), encoded by mnv:MNVI_35970 or beba:BWI17_07395 or sok:D0B54_19505 or rhk:Kim5_CH02247 or rut:FIU92_14725 or mfj:MFLOJ_47380 or mkn:MKAN_06710 or sil:SPO3455 or mfj:MFLOJ_50180 or hdh:G5B40_16675 or spkc:KC8_06955 or tom:BWR18_03095 or mets:DK389_24730 or aba:Acid345_2395 or mhib:MHIB_06320 or lep:Lepto7376_3062 or mtun:MTUNDRAET4_3141 or msl:Msil_1887 or mico:GDR74_02445 or mdu:MDUV_01080 or arp:NIES39_E02730 or msb:LJ00_18780 or ter:Tery_3412 or dey:HYN24_15435 or swi:Swit_1235 or mmi:MMAR_4340 or mfj:MFLOJ_05680 or msa:Mycsm_03915 or rhb:NY08_5217 or lej:ETW24_18910 or ssan:NX02_18145 or mnv:MNVI_26680 or mshg:MSG_02284 or mter:4434518_01034 or mvq:MYVA_2517 or emx:FKV68_21460 or bof:FQV39_14950 or rhl:LPU83_pLPU83d0820 or mmic:RN08_1798 or noh:G5V57_28390 or laqu:R2C4_18830 or moc:BB934_40155 or mjl:Mjls_1262 or mkn:MKAN_12635 or mmc:Mmcs_4092 or mvq:MYVA_4390 or lfs:HFV01_24045.
- 5-Amino-4-imidazolecarboxyamide + PRPP → AICAR + PPi + H+ in the cytosol. 1-(5'-Phosphoribosyl)-5-Amino-4-Imidazolecarboxamide:Pyrophosphate Phosphoribosyltransferase (EC 2.4.2.7), encoded by syf:Synpcc7942_2454 or mmae:MMARE11_20640.
- SAICAR ⇌ Fumarate + AICAR in the cytosol. 6-N-(1,2-Dicarboxyethyl)Amp Amp-Lyase (EC 4.3.2.2), encoded by mit:OCO_06160.
- Adenylosuccinate ⇌ AMP + Fumarate in the cytosol. 6-N-(1,2-dicarboxyethyl)AMP AMP-lyase (EC 4.3.2.2), encoded by mit:OCO_06160.
- 10-Formyltetrahydrofolate + AICAR ⇌ FAICAR + Tetrahydrofolate in the cytosol. 10-Formyltetrahydrofolate:5'-phosphoribosyl-5-amino-4- (EC 2.1.2.3), encoded by mli:MULP_04757.
- 10-Formyltetrahydrofolate + GAR ⇌ H+ + Tetrahydrofolate + N-Formyl-GAR in the cytosol. Phosphoribosylglycinamide Formyltransferase (EC 2.1.2.2), encoded by mkn:MKAN_17710 or mpa:MAP_0902.
- N-Formyl-GAR + H2O + ATP + L-Glutamine → 5'-Phosphoribosylformylglycinamidine + ADP + Phosphate + L-Glutamate + H+ in the cytosol. Phosphoribosylformylglycinamidine Synthase (EC 6.3.5.3), encoded by taci:TDSAC_1210 or opr:Ocepr_0685 or hco:LOKO_01542.
- ATP + 5'-Phosphoribosylformylglycinamidine ⇌ AIR + ADP + Phosphate + H+ in the cytosol. Phosphoribosylformylglycinamidine Cyclo-Ligase (EC 6.3.3.1), encoded by mpa:MAP_0639.
- ATP + H2CO3 + AIR → 5-phosphoribosyl-5-carboxyaminoimidazole + ADP + Phosphate + 2 H+ in the cytosol. 5-Amino-1-(5-Phospho-D-Ribosyl)Imidazole:Carbon-Dioxide Ligase (Adp-Forming) (EC 6.3.4.18), encoded by mmae:MMARE11_12280.
- FAICAR → H2O + IMP in the cytosol. IMP 1,2-hydrolase (decyclizing) (EC 2.1.2.3, 3.5.4.10), encoded by mli:MULP_04757.
- IMP + H2O + NAD ⇌ XMP + NADH + H+ in the cytosol. IMP dehydrogenase (EC 1.1.1.205), encoded by mcv:BN43_70064 or mpa:MAP_4279 or cag:Cagg_3391 or mcq:BN44_40104 or mmil:sm9_1399.
- ATP + NH3 + XMP → PPi + AMP + 3 H+ + GMP in the cytosol. Gmp Synthetase (EC 6.3.4.1, 6.3.5.2), encoded by mshg:MSG_01050.
- ATP + H+ + GMP ⇌ ADP + GDP in the cytosol. Guanylate Kinase (EC 2.7.4.8), encoded by mit:OCO_32330 or pvn:A7sIIA15_03470.
- H2O + GMP ⇌ Phosphate + Guanosine in the cytosol. 5'-AMP nucleotidase (EC 3.1.3.5), encoded by bana:BARAN1_0251 or fpla:A4U99_16375.
- Guanosine + H2O ⇌ Guanine + beta-D-Ribofuranose in the cytosol. Guanosine ribohydrolase (EC 3.2.2.1), encoded by mhad:B586_18110.
- Guanine + PRPP → GMP + PPi + H+ in the cytosol. Diphosphate 5-Phospho-Alpha-D-Ribosyltransferase (EC 2.4.2.22, 2.4.2.7, 2.4.2.8), encoded by syf:Synpcc7942_2454 or mcx:BN42_90125 or mmae:MMARE11_20640 or mxe:MYXE_04530.
- H2O + H+ + Guanine → NH3 + XAN in the cytosol. Guanine Deaminase (EC 3.5.4.3), encoded by snr:SNOUR_36115 or mfj:MFLOJ_29830.
- XAN + PRPP → PPi + H+ + XMP in the cytosol. Xmp:Pyrophosphate Phosphoribosyltransferase (EC 2.4.2.22, 2.4.2.8), encoded by mcx:BN42_90125 or mxe:MYXE_04530.
- H2O + ATP + L-Glutamine + XMP → PPi + AMP + L-Glutamate + 3 H+ + GMP in the cytosol. GMP synthase (EC 6.3.5.2), encoded by mshg:MSG_01050.
- H2O + XMP → Phosphate + Xanthosine in the cytosol. Xanthosine 5'-Phosphate Phosphohydrolase (EC 3.1.3.5), encoded by bana:BARAN1_0251 or fpla:A4U99_16375.
- Xanthosine + H2O ⇌ D-Ribose + XAN in the cytosol. RXN0-363 (EC 3.2.2.1, 3.2.2.8), encoded by mhad:B586_18110.
- H2O + NAD + XAN ⇌ Urate + NADH + H+ in the cytosol. Xanthine Dehydrogenase (EC 1.1.1.204, 1.17.1.4), encoded by mcx:BN42_21681 or sxi:SXIM_02180 or mcx:BN42_21679 or mcx:BN42_21680 or amq:AMETH_3082.
- NADH + O2 + H+ + Urate → 5-Hydroxyisourate + H2O + NAD in the cytosol. Urate,Nadh:Oxygen Oxidoreductase (5-Hydroxyisourate Forming) (EC 1.14.13.113), encoded by gmr:GmarT_00540 or chrb:DK843_02570.
- H2O + NAD + HYXN ⇌ NADH + H+ + XAN in the cytosol. Hypoxanthine:Nad+ Oxidoreductase (EC 1.17.1.4), encoded by mcx:BN42_21681 or sxi:SXIM_02180 or mcx:BN42_21679 or mcx:BN42_21680 or amq:AMETH_3082.
- XAN + Ribose 1-phosphate → Phosphate + Xanthosine in the cytosol. Xanthosine:Orthophosphate Ribosyltransferase (EC 2.4.2.-, 2.4.2.1), encoded by mkn:MKAN_20835.
- Guanine + deoxyribose-1-phosphate → Phosphate + Deoxyguanosine in the cytosol. Deoxyguanosine:orthophosphate ribosyltransferase (EC 2.4.2.1, 2.4.2.4), encoded by mkn:MKAN_20835.
- H2O + dGTP ⇌ Deoxyguanosine + Triphosphate + H+ in the cytosol. dGTP triphosphohydrolase (EC 3.1.5.1), encoded by mia:OCU_20360.
- Guanine + Ribose 1-phosphate → Phosphate + Guanosine in the cytosol. Purine Nucleoside Phosphorylase (EC 2.4.2.1, 2.4.2.15), encoded by mkn:MKAN_20835.
- Inosine + H2O ⇌ HYXN + beta-D-Ribofuranose in the cytosol. Inosinase (EC 3.2.2.1, 3.2.2.2), encoded by mhad:B586_18110.
- HYXN + PRPP → PPi + H+ + IMP in the cytosol. Hypoxanthine Phosphoribosyltransferase (EC 2.4.2.8), encoded by mcx:BN42_90125 or mxe:MYXE_04530.
- H2O + IMP ⇌ Phosphate + Inosine in the cytosol. 5'-AMP nucleotidase (EC 3.1.3.5, 3.1.3.99), encoded by bana:BARAN1_0251 or fpla:A4U99_16375.
- H2O + H+ + Adenosine ⇌ NH3 + Inosine in the cytosol. Adenosine Deaminase (EC 3.5.4.4), encoded by mkn:MKAN_20790.
- GTP + L-Aspartate + IMP → Phosphate + GDP + 2 H+ + Adenylosuccinate in the cytosol. ADENYLOSUCCINATE-SYNTHASE-RXN (EC 6.3.4.4), encoded by mkn:MKAN_17655.
- HYXN + Ribose 1-phosphate → Phosphate + Inosine in the cytosol. Inosine:Phosphate Alpha-D-Ribosyltransferase (EC 2.4.2.1, 2.4.2.15), encoded by mkn:MKAN_20835.
- HYXN + deoxyribose-1-phosphate → Deoxyinosine + Phosphate in the cytosol. Deoxyinosine:orthophosphate ribosyltransferase (EC 2.4.2.1, 2.4.2.4), encoded by mkn:MKAN_20835.
- H2O + H+ + Deoxyadenosine ⇌ NH3 + Deoxyinosine in the cytosol. Deoxyadenosine Aminohydrolase (EC 3.5.4.4), encoded by mkn:MKAN_20790.
- H2O + Adenosine ⇌ Adenine + beta-D-Ribofuranose in the cytosol. N-Ribosyladenine Ribohydrolase (EC 3.2.2.1, 3.2.2.7), encoded by mhad:B586_18110.
- PRPP + Adenine → PPi + AMP + H+ in the cytosol. ADENPRIBOSYLTRAN-RXN (EC 2.4.2.7, 2.4.2.8), encoded by syf:Synpcc7942_2454 or mcx:BN42_90125 or mmae:MMARE11_20640 or mxe:MYXE_04530.
- Phosphate + Adenosine ⇌ Adenine + Ribose 1-phosphate in the cytosol. Purine Nucleoside Phosphorylase (EC 2.4.2.1), encoded by mkn:MKAN_20835.
- Adenine + deoxyribose-1-phosphate → Phosphate + Deoxyadenosine in the cytosol. Deoxyadenosine:orthophosphate ribosyltransferase (EC 2.4.2.1), encoded by mkn:MKAN_20835.
- APS + PPi → Sulfate + ATP in the cytosol. Sulfate Adenylyltransferase (EC 2.7.7.4), encoded by gur:Gura_3828 or star:G3545_22785 or mfj:MFLOJ_49630 or nha:Nham_3564 or mshg:MSG_03819 or maqu:Maq22A_c18930 or mshg:MSG_03820 or gak:X907_0578 or alus:STSP2_00020 or mkn:MKAN_06515 or mno:Mnod_1799 or brk:CWS35_01960 or nja:NSJP_1464.
- ATP + APS ⇌ 3-phosphoadenylylsulfate + ADP + H+ in the cytosol. Adenylylsulfate Kinase (EC 2.7.1.25), encoded by gur:Gura_3828 or star:G3545_22785 or mfj:MFLOJ_49630 or nha:Nham_3564 or mshg:MSG_03820 or gak:X907_0578 or alus:STSP2_00020 or brk:CWS35_01960 or nja:NSJP_1464.
- H2O + ATP → ADP + Phosphate + H+ in the cytosol. 3.6.4.9-RXN (EC 3.6.1.15, 3.6.1.3, 3.6.1.5), encoded by slc:SL103_14600 or gps:C427_1952 or mrh:MycrhN_2828 or pdx:Psed_4360 or sutk:FG381_02890 or msv:Mesil_0133 or mye:AB431_11110 or tbh:Tbon_13210 or cap:CLDAP_21170 or rmb:K529_022260 or lfi:LFML04_0368 or aaxa:NCTC10138_00241 or nga:Ngar_c22130 or pfib:PI93_011165.
- L-Aspartate + 5'-Phosphoribosyl-4-carboxy-5-aminoimidazole + ATP → SAICAR + ADP + Phosphate + 2 H+ in the cytosol. Phosphoribosylaminoimidazole-Succinocarboxamide Synthetase (EC 6.3.2.6), encoded by mph:MLP_03890 or mfj:MFLOJ_41980 or pra:PALO_01055.
- ADPribose + H2O → ribose-5-phosphate + AMP + 2 H+ in the cytosol. Adp-Ribose Pyrophosphatase (EC 3.6.1.-, 3.6.1.13, 3.6.1.21), encoded by mta:Moth_1504 or sals:SLNWT_0596.
- IDP + ATP ⇌ ITP + ADP in the cytosol. ATP:IDP phosphotransferase (EC 2.7.4.6), encoded by mmi:MMAR_3769.
- H2O + ITP → PPi + 2 H+ + IMP in the cytosol. Inosine 5'-triphosphate pyrophosphohydrolase (EC 3.6.1.-, 3.6.1.19, 3.6.1.8), encoded by cst:CLOST_0588 or mshg:MSG_03631 or mmal:CKJ54_05175.
- →. ATP:ADP phosphatransferase, encoded by mmi:MMAR_3769. Closed in the default model.
- ATP + GDP ⇌ ADP + GTP in the cytosol. Gdp Phosphotransferase (EC 2.7.4.6), encoded by mmi:MMAR_3769.
- dIDP + ATP ⇌ dITP + ADP in the cytosol. Atp:Didp Phosphotransferase (EC 2.7.4.6), encoded by mmi:MMAR_3769.
- H2O + dITP → dIMP + PPi + 2 H+ in the cytosol. 2'-Deoxyinosine-5'-triphosphate pyrophosphohydrolase (EC 3.6.1.-, 3.6.1.19), encoded by cst:CLOST_0588 or mshg:MSG_03631 or mmal:CKJ54_05175.
- dAMP + ATP + H+ ⇌ ADP + dADP in the cytosol. Atp:Damp Phosphotransferase (EC 2.7.4.11, 2.7.4.3), encoded by mtu:Rv0733.
- dADP + ATP ⇌ dATP + ADP in the cytosol. Dadp Phosphotransferase (EC 2.7.4.6), encoded by mmi:MMAR_3769.
- Phosphoenolpyruvate + H+ + dADP ⇌ Pyruvate + dATP in the cytosol. dATP:pyruvate 2-O-phosphotransferase (EC 2.7.1.40), encoded by mlp:MLM_2537 or mkn:MKAN_27955.
- GDP + Phosphoenolpyruvate + H+ ⇌ Pyruvate + GTP in the cytosol. GTP:pyruvate 2-O-phosphotransferase (EC 2.7.1.40), encoded by mlp:MLM_2537 or mkn:MKAN_27955.
- Phosphoenolpyruvate + H+ + dGDP ⇌ Pyruvate + dGTP in the cytosol. dATP:pyruvate O2-phosphotransferase (EC 2.7.1.40), encoded by mlp:MLM_2537 or mkn:MKAN_27955.
- dGDP + ATP ⇌ dGTP + ADP in the cytosol. Dgdp Phosphotransferase (EC 2.7.4.6), encoded by mmi:MMAR_3769.
- H2O + dGTP → dGMP + PPi + 2 H+ in the cytosol. 2'-Deoxyguanosine 5'-triphosphate diphosphohydrolase (EC 3.6.1.-, 3.6.1.19), encoded by cst:CLOST_0588 or mshg:MSG_03631 or mmal:CKJ54_05175.
- ATP + H+ + dGMP ⇌ ADP + dGDP in the cytosol. Dgmp Phosphotransferase (EC 2.7.4.12, 2.7.4.8), encoded by mit:OCO_32330 or pvn:A7sIIA15_03470.
- GDP + trdrd ⇌ H2O + dGDP + trdox in the cytosol. 2'-Deoxyguanosine 5'-diphosphate:oxidized-thioredoxin (EC 1.17.4.1), encoded by mkr:MKOR_38700 or mxe:MYXE_46320 or mkn:MKAN_16710 or mavi:RC58_03400 or mcx:BN42_41055 or mnv:MNVI_19780 or pzi:CWO85_01355.
- ADP + trdrd ⇌ H2O + dADP + trdox in the cytosol. 2'-Deoxyadenosine 5'-diphosphate:oxidized-thioredoxin (EC 1.17.4.1), encoded by mkr:MKOR_38700 or mxe:MYXE_46320 or mkn:MKAN_16710 or mavi:RC58_03400 or mcx:BN42_41055 or mnv:MNVI_19780 or pzi:CWO85_01355.
- H2O + dGMP → Phosphate + Deoxyguanosine in the cytosol. 2'-Deoxyguanosine 5'-monophosphate phosphohydrolase (EC 3.1.3.5), encoded by bana:BARAN1_0251 or fpla:A4U99_16375.
- ATP + AMP + H+ ⇌ 2 ADP in the cytosol. Adenylokinase (EC 2.7.4.3), encoded by mtu:Rv0733.
- ATP + APS → AppppA + Sulfate + H+ in the cytosol. APS:ATP adenylyltransferase (EC 2.7.7.53), encoded by mmal:CKJ54_13250 or apb:SAR116_1362 or mkn:MKAN_26040.
- H2O + AppppA ⇌ ATP + AMP + H+ in the cytosol. P1,P4-Bis(5'-Adenosyl)-Tetraphosphate Adenylohydrolase (EC 3.6.1.17, 3.6.1.61), encoded by lhd:HUO_09620 or tco:Theco_2395 or fmr:Fuma_04506 or tth:TT_C1859.
- ATP + ADP → Phosphate + H+ + AppppA in the cytosol. ADP:ATP adenylyltransferase (EC 2.7.7.53), encoded by mmal:CKJ54_13250 or apb:SAR116_1362 or mkn:MKAN_26040.
- H2O + GTP → PPi + 2 H+ + GMP in the cytosol. GTP diphosphohydrolase (diphosphate-forming) (EC 3.6.1.19, 3.6.1.8), encoded by cst:CLOST_0588 or mshg:MSG_03631 or mmal:CKJ54_05175.
- XppppX + H2O → H+ + XMP + XTP in the cytosol. P1,P4-Bis(5'-nucleosyl)-tetraphosphate nucleotidohydrolase (EC 3.6.1.17), encoded by lhd:HUO_09620 or fmr:Fuma_04506 or tth:TT_C1859.
- XTP + H2O → PPi + 2 H+ + XMP in the cytosol. XTP pyrophosphohydrolase (EC 3.6.1.-, 3.6.1.19, 3.6.1.66), encoded by cst:CLOST_0588 or mshg:MSG_03631 or mmal:CKJ54_05175.
- GppppG + H2O → GTP + H+ + GMP in the cytosol. Bis(5'-Nucleosyl)-Tetraphosphatase (Asymmetrical) (EC 3.6.1.17), encoded by lhd:HUO_09620 or fmr:Fuma_04506 or tth:TT_C1859.
- H2O + AMP → Phosphate + Adenosine in the cytosol. 5'-Nucleotidase (EC 3.1.3.5), encoded by bana:BARAN1_0251 or fpla:A4U99_16375.
- ATP + Adenosine → ADP + AMP + H+ in the cytosol. ADENOSINE-KINASE-RXN (EC 2.7.1.20, 2.7.1.74), encoded by mkn:MKAN_02920.
- H2O + dAMP → Deoxyadenosine + Phosphate in the cytosol. 2'-Deoxyadenosine 5'-monophosphate phosphohydrolase (EC 3.1.3.5), encoded by bana:BARAN1_0251 or fpla:A4U99_16375.
- ATP + GTP ⇌ AMP + 2 H+ + Guanosine 5'-triphosphate,3'-diphosphate in the cytosol. Gtp Diphosphokinase (EC 2.7.6.5), encoded by mmi:MMAR_2124.
- Guanosine 5'-triphosphate,3'-diphosphate + H2O → Guanosine 3',5'-bis(diphosphate) + Phosphate + H+ in the cytosol. Guanosine-5'-Triphosphate,3'-Diphosphate Pyrophosphatase (EC 3.6.1.11, 3.6.1.40), encoded by ckp:ckrop_0553 or mmi:MMAR_4459 or mkn:MKAN_18395.
- H2O + Guanosine 3',5'-bis(diphosphate) → PPi + GDP in the cytosol. Guanosine-3',5'-bis(diphosphate) 3'-pyrophosphohydrolase (EC 3.1.7.2), encoded by mmi:MMAR_2124.
- 5'-Phosphoribosyl-4-carboxy-5-aminoimidazole → 5-phosphoribosyl-5-carboxyaminoimidazole + H+ in the cytosol. 5-carboxyamino-1-(5-phospho-D-ribosyl)imidazole carboxymutase (EC 5.4.99.18), encoded by mauu:NCTC10437_03385 or mshg:MSG_01161.
- H2O + L-Glutamine + PRPP → PPi + L-Glutamate + H+ + 5-Phosphoribosylamine in the cytosol. Glutamine Ribosylpyrophosphate 5-Phosphate Amidotransferase (EC 2.4.2.14), encoded by mkn:MKAN_10870.
- 5-Phosphoribosylamine + ATP + Glycine → GAR + ADP + Phosphate + H+ in the cytosol. Phosphoribosylglycinamide Synthetase (EC 6.3.4.13), encoded by mmi:MMAR_4924 or mtw:CQW49_04980.
- Ureidoglycine + H2O → Ureidoglycolate + NH3 in the cytosol. Ureidoglycine Aminohydrolase (EC 3.5.3.-, 3.5.3.26), encoded by rpon:G3256_01580.

Genes: mnv:MNVI_35970, beba:BWI17_07395, sok:D0B54_19505, rhk:Kim5_CH02247, rut:FIU92_14725, mfj:MFLOJ_47380, mkn:MKAN_06710, sil:SPO3455, mfj:MFLOJ_50180, hdh:G5B40_16675, spkc:KC8_06955, tom:BWR18_03095, mets:DK389_24730, aba:Acid345_2395, mhib:MHIB_06320, lep:Lepto7376_3062, mtun:MTUNDRAET4_3141, msl:Msil_1887, mico:GDR74_02445, mdu:MDUV_01080, arp:NIES39_E02730, msb:LJ00_18780, ter:Tery_3412, dey:HYN24_15435, swi:Swit_1235, mmi:MMAR_4340, mfj:MFLOJ_05680, msa:Mycsm_03915, rhb:NY08_5217, lej:ETW24_18910, ssan:NX02_18145, mnv:MNVI_26680, mshg:MSG_02284, mter:4434518_01034, mvq:MYVA_2517, emx:FKV68_21460, bof:FQV39_14950, rhl:LPU83_pLPU83d0820, mmic:RN08_1798, noh:G5V57_28390, laqu:R2C4_18830, moc:BB934_40155, mjl:Mjls_1262, mkn:MKAN_12635, mmc:Mmcs_4092, mvq:MYVA_4390, lfs:HFV01_24045, syf:Synpcc7942_2454, mcx:BN42_90125, mmae:MMARE11_20640, mxe:MYXE_04530, mmi:MMAR_4924, mtw:CQW49_04980, gur:Gura_3828, star:G3545_22785, mfj:MFLOJ_49630, nha:Nham_3564, mshg:MSG_03819, maqu:Maq22A_c18930, mshg:MSG_03820, gak:X907_0578, alus:STSP2_00020, mkn:MKAN_06515, mno:Mnod_1799, brk:CWS35_01960, nja:NSJP_1464, slc:SL103_14600, gps:C427_1952, mrh:MycrhN_2828, pdx:Psed_4360, sutk:FG381_02890, msv:Mesil_0133, mye:AB431_11110, tbh:Tbon_13210, cap:CLDAP_21170, rmb:K529_022260, lfi:LFML04_0368, aaxa:NCTC10138_00241, nga:Ngar_c22130, pfib:PI93_011165, mcv:BN43_70064, mpa:MAP_4279, cag:Cagg_3391, mcq:BN44_40104, mmil:sm9_1399, mph:MLP_03890, mfj:MFLOJ_41980, pra:PALO_01055, mta:Moth_1504, sals:SLNWT_0596, mmi:MMAR_3769, ckp:ckrop_0553, mmi:MMAR_4459, mkn:MKAN_18395, mshg:MSG_01050, mtu:Rv0733, mit:OCO_06160, mcx:BN42_21681, sxi:SXIM_02180, mcx:BN42_21679, mcx:BN42_21680, amq:AMETH_3082, rfs:C1I64_15250, fsy:FsymDg_3445, nfa:NFA_6820, mmal:CKJ54_13250, apb:SAR116_1362, mkn:MKAN_26040, mkr:MKOR_38700, mxe:MYXE_46320, mkn:MKAN_16710, mavi:RC58_03400, mcx:BN42_41055, mnv:MNVI_19780, pzi:CWO85_01355, cst:CLOST_0588, mshg:MSG_03631, mmal:CKJ54_05175, taci:TDSAC_1210, opr:Ocepr_0685, hco:LOKO_01542, mkn:MKAN_17710, mpa:MAP_0902, mit:OCO_32330, pvn:A7sIIA15_03470, gmr:GmarT_00540, chrb:DK843_02570, lhd:HUO_09620, tco:Theco_2395, fmr:Fuma_04506, tth:TT_C1859, mia:OCU_20360, mhad:B586_18110, bana:BARAN1_0251, fpla:A4U99_16375, mpa:MAP_0639, snr:SNOUR_36115, mfj:MFLOJ_29830, mkn:MKAN_02920, mmi:MMAR_2124, mli:MULP_04757, mlp:MLM_2537, mkn:MKAN_27955, mauu:NCTC10437_03385, mshg:MSG_01161, mkn:MKAN_10870, mkn:MKAN_20835, mkn:MKAN_17655, rpon:G3256_01580, mmae:MMARE11_12280, mkn:MKAN_20790